Fatty acid biosynthesis in Prevotella intermedia
Subsystem of 28131.7 (emmamglass/Bacterial_Pathogens_GENRE_Database), a genome-scale metabolic model of Prevotella intermedia. It holds 43 reactions and 11 genes.
The model file names no subsystems; reactions are grouped by the subsystem or pathway that their identifiers have in BiGG, VMH, KEGG or MetaCyc, so a group may be only a fragment of its pathway.
The model names genes by KEGG entries, such as dwd:DSCW_59060. These are probably homologs, not this organism's own genes.

- R-3-hydroxypalmitoyl-acyl-carrierprotein- + NADP + 2 H+ <-> NADPH + 3-oxohexadecanoyl-acp in the cytosol. (3R)-3-Hydroxypalmitoyl-[acyl-carrier-protein]:NADP+ oxidoreductase (EC 1.1.1.100, 2.3.1.85, 2.3.1.86), encoded by dwd:DSCW_59060 or svc:STVA_45890 or pit:PIN17_0326.
- Myristoyl-ACP + Malonyl-acyl-carrierprotein- <-> 3-oxohexadecanoyl-acp + CO2 + ACP in the cytosol. 3-oxoacyl-[acyl-carrier-protein] synthase (EC 2.3.1.179, 2.3.1.180, 2.3.1.41), encoded by pit:PIN17_A0547.
- Malonyl-CoA + H+ + ACP <-> Malonyl-acyl-carrierprotein- + CoA in the cytosol. FabD (EC 2.3.1.39, 2.3.1.85, 2.3.1.86), encoded by pit:PIN17_A1272.
- Butyryl-ACP + Malonyl-acyl-carrierprotein- <-> 3-Oxohexanoyl-[acp] + CO2 + ACP in the cytosol. 3-oxo-hexanoyl-[acyl-carrier protein] synthase (EC 2.3.1.179, 2.3.1.180, 2.3.1.41), encoded by pit:PIN17_A0547.
- D-3-Hydroxyhexanoyl-[acp] + NADP <-> NADPH + 3-Oxohexanoyl-[acp] in the cytosol. 3-Hydroxyhexanoyl-[Acyl-Carrier Protein] Reductase (EC 1.1.1.100, 2.3.1.85, 2.3.1.86), encoded by dwd:DSCW_59060 or svc:STVA_45890 or pit:PIN17_0326.
- Octanoyl-ACP + Malonyl-acyl-carrierprotein- <-> 3-oxodecanoyl-acp + CO2 + ACP in the cytosol. 3-oxo-decanoyl-[acyl-carrier protein] synthase (EC 2.3.1.179, 2.3.1.180, 2.3.1.41), encoded by pit:PIN17_A0547.
- (R)-3-Hydroxydecanoyl-[acyl-carrier protein] + NADP <-> NADPH + H+ + 3-oxodecanoyl-acp in the cytosol. (3R)-3-Hydroxydecanoyl-[acyl-carrier-protein]:NADP+ oxidoreductase (EC 1.1.1.100, 2.3.1.85, 2.3.1.86), encoded by dwd:DSCW_59060 or svc:STVA_45890 or pit:PIN17_0326.
- Dodecanoyl-ACP + Malonyl-acyl-carrierprotein- <-> 3-oxotetradecanoyl-acp + CO2 + ACP in the cytosol. Beta-Ketoacyl-Acp Synthetase (EC 2.3.1.179, 2.3.1.180, 2.3.1.41), encoded by pit:PIN17_A0547.
- NADP + HMA <-> NADPH + 3-oxotetradecanoyl-acp in the cytosol. 3-Oxo-Meristoyl-[Acyl-Carrier Protein] Reductase (EC 1.1.1.100, 2.3.1.85, 2.3.1.86), encoded by dwd:DSCW_59060 or svc:STVA_45890 or pit:PIN17_0326.
- Hexanoyl-ACP + H+ + Malonyl-acyl-carrierprotein- <-> 3-oxooctanoyl-acp + CO2 + ACP in the cytosol. 3-oxo-octanoyl-[acyl-carrier protein] synthase (EC 2.3.1.179, 2.3.1.180, 2.3.1.41), encoded by pit:PIN17_A0547.
- (R)-3-Hydroxyoctanoyl-[acyl-carrier protein] + NADP <-> NADPH + H+ + 3-oxooctanoyl-acp in the cytosol. (3R)-3-Hydroxyoctanoyl-[acyl-carrier-protein]:NADP+ oxidoreductase (EC 1.1.1.100, 2.3.1.85, 2.3.1.86), encoded by dwd:DSCW_59060 or svc:STVA_45890 or pit:PIN17_0326.
- Acetyl-ACP + Malonyl-acyl-carrierprotein- <-> Acetoacetyl-ACP + CO2 + ACP in the cytosol. Acetoacetyl-[Acyl-Carrier Protein] Synthase (EC 2.3.1.179, 2.3.1.180, 2.3.1.41), encoded by pit:PIN17_A0547.
- (R)-3-Hydroxybutanoyl-[acyl-carrier protein] + NADP <-> NADPH + Acetoacetyl-ACP in the cytosol. (3R)-3-Hydroxybutanoyl-[acyl-carrier protein]:NADP+ oxidoreductase (EC 1.1.1.100, 2.3.1.85, 2.3.1.86), encoded by dwd:DSCW_59060 or svc:STVA_45890 or pit:PIN17_0326.
- Decanoyl-ACP + Malonyl-acyl-carrierprotein- <-> 3-oxododecanoyl-acp + CO2 + ACP in the cytosol. 3-oxo-dodecanoyl-[acyl-carrier protein] synthase (EC 2.3.1.179, 2.3.1.180, 2.3.1.41), encoded by pit:PIN17_A0547.
- D-3-Hydroxydodecanoyl-[acp] + NADP <-> NADPH + 3-oxododecanoyl-acp in the cytosol. 3-Oxo-Dodecanoyl-[Acyl-Carrier Protein] Reductase (EC 1.1.1.100, 2.3.1.85, 2.3.1.86), encoded by dwd:DSCW_59060 or svc:STVA_45890 or pit:PIN17_0326.
- hexadecanoyl-acp + H+ + Malonyl-acyl-carrierprotein- <-> 3-Oxostearoyl-[acp] + CO2 + ACP in the cytosol. 3-Oxoacyl-[Acyl-Carrier-Protein] Synthase Homolog (EC 2.3.1.-, 2.3.1.179, 2.3.1.41), encoded by pit:PIN17_A0547.
- H2O + Octanoyl-ACP <-> octanoate + H+ + ACP in the cytosol. Fatty-Acyl-Acp Hydrolase (N-C8:0) (EC 3.1.2.-, 3.1.2.14), encoded by pit:PIN17_A1361.
- H2O + Decanoyl-ACP <-> Decanoate + H+ + ACP in the cytosol. Fatty-Acyl-Acp Hydrolase (N-C10:0) (EC 3.1.2.-, 3.1.2.14), encoded by pit:PIN17_A1361.
- H2O + Dodecanoyl-ACP <-> ddca + H+ + ACP in the cytosol. 3.1.2.21-RXN (EC 3.1.2.14), encoded by pit:PIN17_A1361.
- NADPH + H+ + 3-Oxostearoyl-[acp] <-> 3-Hydroxystearoyl-[acp] + NADP in the cytosol. 3-oxoacyl-[acyl-carrier-protein] reductase (EC 1.1.1.100), encoded by dwd:DSCW_59060 or svc:STVA_45890 or pit:PIN17_0326.
- NAD + Myristoyl-ACP <-> (2E)-Tetradecenoyl-[acp] + NADH + 2 H+ in the cytosol. C-acyltransferase(decarboxylating, oxoacyl- and enoyl-reducing) (EC 1.3.1.9, 2.3.1.86), encoded by pit:PIN17_A1071.
- NADP + Myristoyl-ACP <-> NADPH + 2 H+ + (2E)-Tetradecenoyl-[acp] in the cytosol. C-acyltransferase(decarboxylating, oxoacyl- and enoyl-reducing and (EC 1.3.1.10, 2.3.1.85), encoded by pit:PIN17_A1071.
- HMA <-> H2O + (2E)-Tetradecenoyl-[acp] in the cytosol. Fatty-Acid Synthase (EC 2.3.1.85, 2.3.1.86, 4.2.1.59), encoded by pit:PIN17_A1656.
- Stearoyl-[acyl-carrier protein] + NAD <-> (2E)-Octadecenoyl-[acp] + NADH + H+ in the cytosol. Trans-Octadec-2-Enoyl-[Acyl-Carrier-Protein] Reductase (EC 1.3.1.-, 1.3.1.9), encoded by pit:PIN17_A1071.
- Palmitate + ATP + CoA -> Palmitoyl-CoA + PPi + AMP + H+ in the cytosol. Acyl-Coenzyme A Ligase (EC 6.2.1.3), encoded by bgm:CAL15_20670 or pit:PIN17_A1268 or pit:PIN17_A0626.
- (R)-3-Hydroxyoctanoyl-[acyl-carrier protein] <-> H2O + (2E)-Octenoyl-[acp] in the cytosol. Fatty-Acid Synthase (EC 2.3.1.85, 2.3.1.86, 4.2.1.58), encoded by pit:PIN17_A1656.
- (2E)-Octenoyl-[acp] + NADPH + H+ <-> NADP + Octanoyl-ACP in the cytosol. Enoyl-[Acyl-Carrier-Protein] Reductase (Nadph) (N-C8:0) (EC 1.3.1.10, 1.3.1.39, 2.3.1.85), encoded by pit:PIN17_A1071.
- NAD + Octanoyl-ACP <-> NADH + H+ + (2E)-Octenoyl-[acp] in the cytosol. Trans Oct-2-Enoyl-[Acp] Reductase (EC 1.3.1.9, 2.3.1.86), encoded by pit:PIN17_A1071.
- D-3-Hydroxyhexanoyl-[acp] <-> H2O + (2E)-Hexenoyl-[acp] in the cytosol. Fatty-Acid Synthase (EC 2.3.1.85, 2.3.1.86, 4.2.1.58), encoded by pit:PIN17_A1656.
- (2E)-Hexenoyl-[acp] + NADPH + H+ <-> NADP + Hexanoyl-ACP in the cytosol. Enoyl-[Acyl-Carrier-Protein] Reductase (Nadph) (N-C6:0) (EC 1.3.1.10, 1.3.1.39, 2.3.1.85), encoded by pit:PIN17_A1071.
- NAD + Hexanoyl-ACP <-> NADH + H+ + (2E)-Hexenoyl-[acp] in the cytosol. Trans Hex-2-Enoyl-[Acp]-Reductase (EC 1.3.1.9, 2.3.1.86), encoded by pit:PIN17_A1071.
- (R)-3-Hydroxydecanoyl-[acyl-carrier protein] <-> H2O + H+ + (2E)-Decenoyl-[acp] in the cytosol. Fatty-Acid Synthase (EC 2.3.1.85, 2.3.1.86, 4.2.1.58), encoded by pit:PIN17_A1656.
- NAD + Decanoyl-ACP <-> (2E)-Decenoyl-[acp] + NADH + 2 H+ in the cytosol. 2enoyl-acp reductase (c10:0) (EC 1.3.1.9, 2.3.1.86), encoded by pit:PIN17_A1071.
- NADPH + 2 H+ + (2E)-Decenoyl-[acp] <-> NADP + Decanoyl-ACP in the cytosol. Enoyl-[Acyl-Carrier-Protein] Reductase (Nadph) (N-C10:0) (EC 1.3.1.10, 2.3.1.85), encoded by pit:PIN17_A1071.
- (R)-3-Hydroxybutanoyl-[acyl-carrier protein] <-> H2O + But-2-enoyl-[acyl-carrier protein] in the cytosol. Crotonoyl-[Acyl-Carrier-Protein] Hydratase (EC 4.2.1.58), encoded by pit:PIN17_A1656.
- NAD + Butyryl-ACP <-> But-2-enoyl-[acyl-carrier protein] + NADH + 2 H+ in the cytosol. 2enoyl-acp reductase (c4:0) (EC 1.3.1.9, 2.3.1.86), encoded by pit:PIN17_A1071.
- NADPH + 2 H+ + But-2-enoyl-[acyl-carrier protein] <-> NADP + Butyryl-ACP in the cytosol. Enoyl-[Acyl-Carrier-Protein] Reductase (Nadph) (N-C4:0) (EC 1.3.1.10), encoded by pit:PIN17_A1071.
- D-3-Hydroxydodecanoyl-[acp] <-> H2O + (2E)-Dodecenoyl-[acp] in the cytosol. Fatty-Acid Synthase (EC 2.3.1.85, 2.3.1.86, 4.2.1.58), encoded by pit:PIN17_A1656.
- NAD + Dodecanoyl-ACP <-> (2E)-Dodecenoyl-[acp] + NADH + 2 H+ in the cytosol. Trans Dodec-2-Enoyl-[Acp] Reductase (EC 1.3.1.9, 2.3.1.86), encoded by pit:PIN17_A1071.
- NADPH + 2 H+ + (2E)-Dodecenoyl-[acp] <-> NADP + Dodecanoyl-ACP in the cytosol. Enoyl-[Acyl-Carrier-Protein] Reductase (Nadph) (N-C12:0) (EC 1.3.1.10, 1.3.1.39, 2.3.1.85), encoded by pit:PIN17_A1071.
- 2 H+ + R-3-hydroxypalmitoyl-acyl-carrierprotein- <-> H2O + (2E)-Hexadecenoyl-[acp] in the cytosol. Fatty-Acid Synthase (EC 2.3.1.85, 2.3.1.86, 4.2.1.61), encoded by pit:PIN17_A1656.
- (2E)-Hexadecenoyl-[acp] + NADPH + H+ <-> NADP + hexadecanoyl-acp in the cytosol. Hexadecanoyl-[Acyl-Carrier Protein:Malonyl-Coa (EC 1.3.1.10, 2.3.1.85), encoded by pit:PIN17_A1071.
- NAD + hexadecanoyl-acp <-> NADH + H+ + (2E)-Hexadecenoyl-[acp] in the cytosol. 2enoyl-acp reductase (c16:0) (EC 1.3.1.9, 2.3.1.86), encoded by pit:PIN17_A1071.

Genes: pit:PIN17_A1272, pit:PIN17_A0547, dwd:DSCW_59060, svc:STVA_45890, pit:PIN17_0326, pit:PIN17_A1071, bgm:CAL15_20670, pit:PIN17_A1268, pit:PIN17_A0626, pit:PIN17_A1361, pit:PIN17_A1656